Carnobacterium_maltaromaticum_S47_bc42_testmultiplegenomes (TheMEMOLab/SalmonMicrobialGenomeAtlas_SMGA): Ubiquinone and other terpenoid-quinone biosynthesis
Organism: Carnobacterium maltaromaticum
18 reactions and 13 genes.

- chorismate => 4-hydroxybenzoate + Pyruvate in the cytosol. Chorismate pyruvate lyase (EC 4.1.3.40), no gene assigned.
- 4-hydroxybenzoate + all-trans-Octaprenyl diphosphate => 3-Octaprenyl-4-hydroxybenzoate + Diphosphate in the cytosol. Hydroxybenzoate octaprenyltransferase (EC 2.5.1.39), no gene assigned.
- 3-Octaprenyl-4-hydroxybenzoate + proton => 2-Octaprenylphenol + Carbon dioxide in the cytosol. Octaprenyl-hydroxybenzoate decarboxylase (EC 4.1.1.98), no gene assigned.
- 2-Octaprenylphenol + 2 ATP + 3 Water + Nicotinamide adenine dinucleotide => 2-Octaprenyl-6-hydroxyphenol + 2 ADP + 3 proton + Nicotinamide adenine dinucleotide - reduced + 2 hydrogenphosphate in the cytosol. 2-Octaprenylphenol hydroxylase (anaerobic), no gene assigned.
- 2-Octaprenyl-6-hydroxyphenol + S-Adenosyl-L-methionine => 2-Octaprenyl-6-methoxyphenol + S-Adenosyl-L-homocysteine + proton in the cytosol. 2-octaprenyl-6-hydroxyphenol methylase (EC 2.1.1.222), no gene assigned.
- 2-Octaprenyl-6-methoxyphenol + 2 ATP + 3 Water + Nicotinamide adenine dinucleotide => 2-Octaprenyl-6-methoxy-1,4-benzoquinol + 2 ADP + 3 proton + Nicotinamide adenine dinucleotide - reduced + 2 hydrogenphosphate in the cytosol. 2-octaprenyl-6-methoxyphenol hydroxylase (anaerobic), no gene assigned.
- 2-Octaprenyl-6-methoxy-1,4-benzoquinol + S-Adenosyl-L-methionine => 2-Octaprenyl-3-methyl-6-methoxy- 1,4-benzoquinol + S-Adenosyl-L-homocysteine + proton in the cytosol. 2-Octaprenyl-6-methoxy-benzoquinol methylase (EC 2.1.1.201), no gene assigned.
- 2-Octaprenyl-3-methyl-6-methoxy- 1,4-benzoquinol + 2 ATP + 3 Water + Nicotinamide adenine dinucleotide => 2-Octaprenyl-3-methyl-5-hydroxy-6-methoxy-1,4-benzoquinol + 2 ADP + 3 proton + Nicotinamide adenine dinucleotide - reduced + 2 hydrogenphosphate in the cytosol. 2-Octaprenyl-3-methyl-6-methoxy-1,4-benzoquinol hydroxylase (anaerobic), no gene assigned.
- 2-Octaprenyl-3-methyl-5-hydroxy-6-methoxy-1,4-benzoquinol + S-Adenosyl-L-methionine => S-Adenosyl-L-homocysteine + proton + Ubiquinol-8 in the cytosol. 3-Dimethylubiquinonol 3-methyltransferase (EC 2.1.1.64), no gene assigned.
- chorismate <=> Isochorismate in the cytosol. isochorismate synthase (EC 5.4.4.2), encoded by Carnobacterium_maltaromaticum_S47_bc42__testmultiplegenomes.RAST.CDS.3545 or Carnobacterium_maltaromaticum_S47_bc42__testmultiplegenomes.RAST.CDS.3545.
- 2-Oxoglutarate + proton + Isochorismate => 2-Succinyl-5-enolpyruvyl-6-hydroxy-3-cyclohexene-1-carboxylate + Carbon dioxide in the cytosol. 2-succinyl-5-enolpyruvyl-6-hydroxy-3-cyclohexene-1-carboxylic-acid synthase, encoded by Carnobacterium_maltaromaticum_S47_bc42__testmultiplegenomes.RAST.CDS.3544.
- 2-Succinyl-5-enolpyruvyl-6-hydroxy-3-cyclohexene-1-carboxylate => 2-Succinyl-6-hydroxy-2,4-cyclohexadiene-1-carboxylate + Pyruvate in the cytosol. 2-succinyl-6-hydroxy-2,4-cyclohexadiene-1-carboxylate synthase (EC 4.2.99.20), encoded by Carnobacterium_maltaromaticum_S47_bc42__testmultiplegenomes.RAST.CDS.3543.
- 2-Succinyl-6-hydroxy-2,4-cyclohexadiene-1-carboxylate => Water + o-Succinylbenzoate in the cytosol. O-succinylbenzoate-CoA synthase (EC 4.2.1.113), encoded by Carnobacterium_maltaromaticum_S47_bc42__testmultiplegenomes.RAST.CDS.3542.
- ATP + Coenzyme A + o-Succinylbenzoate => AMP + Diphosphate + O-Succinylbenzoyl-CoA in the cytosol. o-succinylbenzoate-CoA ligase (EC 6.2.1.26), encoded by Carnobacterium_maltaromaticum_S47_bc42__testmultiplegenomes.RAST.CDS.3758.
- proton + O-Succinylbenzoyl-CoA => 1,4-Dihydroxy-2-naphthoyl-CoA + Water in the cytosol. 1,4-dihydroxy-2-naphthoyl-CoA synthase, encoded by Carnobacterium_maltaromaticum_S47_bc42__testmultiplegenomes.RAST.CDS.3759.
- O-Succinylbenzoyl-CoA => Coenzyme A + 1,4-Dihydroxy-2-naphthoate in the cytosol. naphthoate synthase (EC 4.1.3.36), encoded by Carnobacterium_maltaromaticum_S47_bc42__testmultiplegenomes.RAST.CDS.3759.
- 1,4-Dihydroxy-2-naphthoate + proton + all-trans-Octaprenyl diphosphate => 2-Demethylmenaquinol 8 + Carbon dioxide + Diphosphate in the cytosol. 1,4-dihydroxy-2-naphthoate octaprenyltransferase (EC 2.5.1.74), encoded by Carnobacterium_maltaromaticum_S47_bc42__testmultiplegenomes.RAST.CDS.1224 or Carnobacterium_maltaromaticum_S47_bc42__testmultiplegenomes.RAST.CDS.4038 or Carnobacterium_maltaromaticum_S47_bc42__testmultiplegenomes.RAST.CDS.1076 or Carnobacterium_maltaromaticum_S47_bc42__testmultiplegenomes.RAST.CDS.4037 or Carnobacterium_maltaromaticum_S47_bc42__testmultiplegenomes.RAST.CDS.1077.
- 2-Demethylmenaquinol 8 + S-Adenosyl-L-methionine => S-Adenosyl-L-homocysteine + proton + Menaquinol 8 in the cytosol. S-adenosylmethione:2-demthylmenaquinole methyltransferase (menaquinone 8) (EC 2.1.1.163), encoded by Carnobacterium_maltaromaticum_S47_bc42__testmultiplegenomes.RAST.CDS.679 or Carnobacterium_maltaromaticum_S47_bc42__testmultiplegenomes.RAST.CDS.678.